Beta oxidation of odd-chain fatty acids (mitochondrial) in Homo sapiens
Subsystem of blankName (saracardoso/Metabolic_Models), a genome-scale metabolic model of Homo sapiens. It holds 38 reactions and 12 genes.

- FAD + heneicosanoyl-CoA → (2E)-heneicosenoyl-CoA + FADH2 in the mitochondria. MAR03170 (EC 1.3.8.7, 1.3.8.8, 1.3.8.9, 1.3.99.-), encoded by ACADVL or ACADL or ACADM or ACAD9.
- (2E)-heneicosenoyl-CoA + H2O → 3-hydroxyheneicosanoyl-CoA in the mitochondria. MAR03171 (EC 4.2.1.17), encoded by HADHA and EHHADH and ECHS1.
- 3-hydroxyheneicosanoyl-CoA + NAD+ → 3-oxoheneicosanoyl-CoA + H+ + NADH in the mitochondria. MAR03172 (EC 1.1.1.35, 1.1.1.211), encoded by HSD17B10 and HADHA and HADH.
- 3-oxoheneicosanoyl-CoA + CoA → acetyl-CoA + nonadecanoyl-CoA in the mitochondria. MAR03173 (EC 2.3.1.16, 1.1.1.211), encoded by HADHA and HADHB and ACAA2.
- FAD + nonadecanoyl-CoA → (2E)-nonadecenoyl-CoA + FADH2 in the mitochondria. MAR03174 (EC 1.3.8.7, 1.3.8.8, 1.3.8.9, 1.3.99.-), encoded by ACADVL or ACADL or ACADM or ACAD9.
- (2E)-nonadecenoyl-CoA + H2O → 3-hydroxynonadecanoyl-CoA in the mitochondria. MAR03175 (EC 4.2.1.17), encoded by HADHA and EHHADH and ECHS1.
- 3-hydroxynonadecanoyl-CoA + NAD+ → 3-oxononadecanoyl-CoA + H+ + NADH in the mitochondria. MAR03176 (EC 1.1.1.35, 1.1.1.211), encoded by HSD17B10 and HADHA and HADH.
- 3-oxononadecanoyl-CoA + CoA → acetyl-CoA + heptadecanoyl-CoA in the mitochondria. MAR03177 (EC 2.3.1.16, 1.1.1.211), encoded by HADHA and HADHB and ACAA2.
- FAD + heptadecanoyl-CoA → (2E)-heptadecenoyl-CoA + FADH2 in the mitochondria. MAR03178 (EC 1.3.8.7, 1.3.8.8, 1.3.8.9, 1.3.99.-), encoded by ACADVL or ACADL or ACADM or ACAD9.
- (2E)-heptadecenoyl-CoA + H2O → 3-hydroxyheptadecanoyl-CoA in the mitochondria. MAR03179 (EC 4.2.1.17), encoded by HADHA and EHHADH and ECHS1.
- 3-hydroxyheptadecanoyl-CoA + NAD+ → 3-oxoheptadecanoyl-CoA + H+ + NADH in the mitochondria. MAR03180 (EC 1.1.1.35, 1.1.1.211), encoded by HSD17B10 and HADHA and HADH.
- 3-oxoheptadecanoyl-CoA + CoA → acetyl-CoA + pentadecanoyl-CoA in the mitochondria. MAR03181 (EC 2.3.1.16, 1.1.1.211), encoded by HADHA and HADHB and ACAA2.
- FAD + pentadecanoyl-CoA → (2E)-pentadecenoyl-CoA + FADH2 in the mitochondria. MAR03182 (EC 1.3.8.7, 1.3.8.8, 1.3.8.9, 1.3.99.-), encoded by ACADVL or ACADL or ACADM or ACAD9.
- (2E)-pentadecenoyl-CoA + H2O → 3-hydroxypentadecanoyl-CoA in the mitochondria. MAR03183 (EC 4.2.1.17), encoded by HADHA and EHHADH and ECHS1.
- 3-hydroxypentadecanoyl-CoA + NAD+ → 3-oxopentadecanoyl-CoA + H+ + NADH in the mitochondria. MAR03184 (EC 1.1.1.35, 1.1.1.211), encoded by HSD17B10 and HADHA and HADH.
- 3-oxopentadecanoyl-CoA + CoA → acetyl-CoA + tridecanoyl-CoA in the mitochondria. MAR03185 (EC 2.3.1.16, 1.1.1.211), encoded by HADHA and HADHB and ACAA2.
- FAD + tridecanoyl-CoA → (2E)-tridecenoyl-CoA + FADH2 in the mitochondria. MAR03186 (EC 1.3.8.7, 1.3.8.8, 1.3.8.9, 1.3.99.-), encoded by ACADVL or ACADL or ACADM or ACAD9.
- (2E)-tridecenoyl-CoA + H2O → 3-hydroxytridecanoyl-CoA in the mitochondria. MAR03187 (EC 4.2.1.17), encoded by HADHA and EHHADH and ECHS1.
- 3-hydroxytridecanoyl-CoA + NAD+ → 3-oxotridecanoyl-CoA + H+ + NADH in the mitochondria. MAR03188 (EC 1.1.1.35, 1.1.1.211), encoded by HSD17B10 and HADHA and HADH.
- 3-oxotridecanoyl-CoA + CoA → acetyl-CoA + undecanoyl-CoA in the mitochondria. MAR03189 (EC 2.3.1.16, 1.1.1.211), encoded by HADHA and HADHB and ACAA2.
- FAD + undecanoyl-CoA → (2E)-undecenoyl-CoA + FADH2 in the mitochondria. MAR03190 (EC 1.3.8.7, 1.3.99.-), encoded by ACADM or ACAD9.
- (2E)-undecenoyl-CoA + H2O → 3-hydroxyundecanoyl-CoA in the mitochondria. MAR03191 (EC 4.2.1.17), encoded by HADHA and EHHADH and ECHS1.
- 3-hydroxyundecanoyl-CoA + NAD+ → 3-oxoundecanoyl-CoA + H+ + NADH in the mitochondria. MAR03192 (EC 1.1.1.35, 1.1.1.211), encoded by HSD17B10 and HADHA and HADH.
- 3-oxoundecanoyl-CoA + CoA → acetyl-CoA + nonanoyl-CoA in the mitochondria. MAR03193 (EC 2.3.1.16, 1.1.1.211), encoded by HADHA and HADHB and ACAA2.
- FAD + nonanoyl-CoA → (2E)-nonenoyl-CoA + FADH2 in the mitochondria. MAR03194 (EC 1.3.8.7, 1.3.99.-), encoded by ACADM or ACAD9.
- (2E)-nonenoyl-CoA + H2O → 3-hydroxynonanoyl-CoA in the mitochondria. MAR03195 (EC 4.2.1.17), encoded by HADHA and EHHADH and ECHS1.
- 3-hydroxynonanoyl-CoA + NAD+ → 3-oxononanoyl-CoA + H+ + NADH in the mitochondria. MAR03196 (EC 1.1.1.35, 1.1.1.211), encoded by HSD17B10 and HADHA and HADH.
- 3-oxononanoyl-CoA + CoA → acetyl-CoA + heptanoyl-CoA in the mitochondria. MAR03197 (EC 2.3.1.16, 1.1.1.211), encoded by HADHA and HADHB and ACAA2.
- FAD + heptanoyl-CoA → (2E)-heptenoyl-CoA + FADH2 in the mitochondria. MAR03198 (EC 1.3.8.7, 1.3.99.-), encoded by ACADM or ACAD9.
- (2E)-heptenoyl-CoA + H2O → 3-hydroxyheptanoyl-CoA in the mitochondria. MAR03199 (EC 4.2.1.17), encoded by HADHA and EHHADH and ECHS1.
- 3-hydroxyheptanoyl-CoA + NAD+ → 3-oxoheptanoyl-CoA + H+ + NADH in the mitochondria. MAR03200 (EC 1.1.1.35, 1.1.1.211), encoded by HSD17B10 and HADHA and HADH.
- 3-oxoheptanoyl-CoA + CoA → acetyl-CoA + pentanoyl-CoA in the mitochondria. MAR03201 (EC 2.3.1.16, 1.1.1.211), encoded by HADHA and HADHB and ACAA2.
- FAD + pentanoyl-CoA → (2E)-pentenoyl-CoA + FADH2 in the mitochondria. MAR03202 (EC 1.3.8.5), encoded by ACADSB.
- (2E)-pentenoyl-CoA + H2O → 3-hydroxypentanoyl-CoA in the mitochondria. MAR03203 (EC 4.2.1.17), encoded by HADHA and EHHADH and ECHS1.
- 3-hydroxypentanoyl-CoA + NAD+ → 3-oxopentanoyl-CoA + H+ + NADH in the mitochondria. MAR03204 (EC 1.1.1.35, 1.1.1.211), encoded by HSD17B10 and HADHA and HADH.
- 3-oxopentanoyl-CoA + CoA → acetyl-CoA + propanoyl-CoA in the mitochondria. MAR03205 (EC 2.3.1.16, 1.1.1.211), encoded by HADHA and HADHB and ACAA2.
- (10Z)-heptadecenoyl-CoA + 7 CoA + 6 FAD + 7 H2O + 7 NAD+ → 7 acetyl-CoA + 6 FADH2 + 7 H+ + 7 NADH + propanoyl-CoA in the mitochondria. MAR03396, no gene assigned.
- 9-heptadecenoyl-CoA + 7 CoA + 6 FAD + 7 H2O + 7 NAD+ → 7 acetyl-CoA + 6 FADH2 + 7 H+ + 7 NADH + propanoyl-CoA in the mitochondria. MAR03397, no gene assigned.

Genes: ACADVL, ACADL, ACADM, ACAD9, HADHA, EHHADH, ECHS1, HSD17B10, HADH, HADHB, ACAA2, ACADSB